# Caprolactam degradation - Pectobacterium carotovorum subsp. carotovorum PC1
KEGG pathway pct00930
Organism: Pectobacterium carotovorum subsp. carotovorum PC1 (Prokaryotes > Bacteria > Enterobacteria > Pectobacterium)
Genes are placed on KEGG's reference pathway by orthology. The organism may not use every step.
Class: Metabolism > Xenobiotics biodegradation and metabolism

## Reactions
- epsilon-Caprolactone => 6-Hydroxyhexanoic acid. epsilon-Caprolactone + H2O <=> 6-Hydroxyhexanoic acid (R03751, EC 3.1.1.17). Catalysed by gluconolactonase: PC1_3691.
- 5-Carboxy-2-pentenoyl-CoA => (3S)-3-Hydroxyadipyl-CoA. 5-Carboxy-2-pentenoyl-CoA + H2O <=> (3S)-3-Hydroxyadipyl-CoA (R06942, EC 4.2.1.17). Catalysed by 3-hydroxyacyl-CoA dehydrogenase / enoyl-CoA hydratase / 3-hydroxybutyryl-CoA epimerase: PC1_2821; 3-hydroxyacyl-CoA dehydrogenase / enoyl-CoA hydratase / 3-hydroxybutyryl-CoA epimerase / enoyl-CoA isomerase: PC1_4044.
- (3S)-3-Hydroxyadipyl-CoA => 3-Oxoadipyl-CoA. (3S)-3-Hydroxyadipyl-CoA + NAD+ <=> 3-Oxoadipyl-CoA + NADH + H+ (R06941, EC 1.1.1.35). Catalysed by 3-hydroxyacyl-CoA dehydrogenase / enoyl-CoA hydratase / 3-hydroxybutyryl-CoA epimerase: PC1_2821; 3-hydroxyacyl-CoA dehydrogenase / enoyl-CoA hydratase / 3-hydroxybutyryl-CoA epimerase / enoyl-CoA isomerase: PC1_4044.
